A KEGG organism pathway
Organism: Klebsiella pasteurii (Prokaryotes > Bacteria > Enterobacteria > Klebsiella)
Derived from the reference map by orthology, which does not show that the pathway is active here.

Reaction sequence 1:
Step 1: beta-D-Glucose 6-phosphate => D-Glucono-1,5-lactone 6-phosphate. beta-D-Glucose 6-phosphate + NADP+ <=> D-Glucono-1,5-lactone 6-phosphate + NADPH + H+ (R02736, EC 1.1.1.363, 1.1.1.49). Catalysed by glucose-6-phosphate 1-dehydrogenase: zwf (LUW96_24475). Alternatively: beta-D-Glucose 6-phosphate + NAD+ <=> D-Glucono-1,5-lactone 6-phosphate + NADH + H+ (R10907, EC 1.1.1.363). Catalysed by glucose-6-phosphate 1-dehydrogenase: zwf.
Step 2: D-Glucono-1,5-lactone 6-phosphate => 6-Phospho-D-gluconate. D-Glucono-1,5-lactone 6-phosphate + H2O <=> 6-Phospho-D-gluconate (R02035, EC 3.1.1.31). Catalysed by 6-phosphogluconolactonase: LUW96_09380, pgl (LUW96_15615).
Step 3: 6-Phospho-D-gluconate => D-Ribulose 5-phosphate. 6-Phospho-D-gluconate + NADP+ <=> D-Ribulose 5-phosphate + CO2 + NADPH + H+ (R01528, EC 1.1.1.44). Catalysed by 6-phosphogluconate dehydrogenase: gndA (LUW96_25690). Alternatively: 6-Phospho-D-gluconate + NAD+ <=> D-Ribulose 5-phosphate + CO2 + NADH + H+ (R10221, EC 1.1.1.343). Catalysed by 6-phosphogluconate dehydrogenase: gndA.
Step 4: D-Ribulose 5-phosphate <=> D-Xylulose 5-phosphate (R01529, EC 5.1.3.1). Catalysed by ribulose-phosphate 3-epimerase: rpe (LUW96_04620).
Step 5: From the product of step 3: D-Ribulose 5-phosphate <=> D-Ribose 5-phosphate. D-Ribose 5-phosphate <=> D-Ribulose 5-phosphate (R01056, EC 5.3.1.6). Catalysed by ribose 5-phosphate isomerase A: rpiA (LUW96_02415); ribose 5-phosphate isomerase B: rpiB (LUW96_08665).
Step 6: D-Ribose 5-phosphate + D-Xylulose 5-phosphate <=> Sedoheptulose 7-phosphate + D-Glyceraldehyde 3-phosphate. Sedoheptulose 7-phosphate + D-Glyceraldehyde 3-phosphate <=> D-Ribose 5-phosphate + D-Xylulose 5-phosphate (R01641, EC 2.2.1.1). Catalysed by transketolase: tkt (LUW96_02505), LUW96_14580, LUW96_14585, LUW96_15850, LUW96_15855, LUW96_16675, LUW96_16680, LUW96_27080, LUW96_27085, tkt (LUW96_27690).
Step 7: Sedoheptulose 7-phosphate + D-Glyceraldehyde 3-phosphate <=> D-Erythrose 4-phosphate + D-Fructose 6-phosphate (R08575, EC 2.2.1.2). Catalysed by transaldolase: tal (LUW96_10720).
Step 8: D-Erythrose 4-phosphate + D-Xylulose 5-phosphate <=> D-Fructose 6-phosphate + D-Glyceraldehyde 3-phosphate. D-Fructose 6-phosphate + D-Glyceraldehyde 3-phosphate <=> D-Erythrose 4-phosphate + D-Xylulose 5-phosphate (R01067, EC 2.2.1.1). Catalysed by transketolase: tkt, LUW96_14580, LUW96_14585, LUW96_15850, LUW96_15855, LUW96_16675, LUW96_16680, LUW96_27080, LUW96_27085.
Step 9: D-Fructose 6-phosphate <=> alpha-D-Glucose 6-phosphate. alpha-D-Glucose 6-phosphate <=> D-Fructose 6-phosphate (R13199, EC 5.3.1.9). Catalysed by glucose-6-phosphate isomerase: pgi (LUW96_08320).
Step 10: alpha-D-Glucose 6-phosphate <=> beta-D-Glucose 6-phosphate (R02739, EC 5.3.1.9). Catalysed by glucose-6-phosphate isomerase: pgi.

Reaction sequence 2:
Step 1: alpha-D-Glucose => alpha-D-Glucose 6-phosphate. ATP + alpha-D-Glucose <=> ADP + alpha-D-Glucose 6-phosphate (R01786, EC 2.7.1.2). Catalysed by glucokinase: glk (LUW96_27370).
Step 2: alpha-D-Glucose 6-phosphate <=> D-Fructose 6-phosphate. Reaction R13199 (pgi), as in step 9 of reaction sequence 1.
Step 3: D-Fructose 6-phosphate => D-Fructose 1,6-bisphosphate. ATP + D-Fructose 6-phosphate <=> ADP + D-Fructose 1,6-bisphosphate (R00756, EC 2.7.1.11). Catalysed by 6-phosphofructokinase 1: LUW96_06985, pfkA (LUW96_07175); 6-phosphofructokinase 2: pfkB (LUW96_23585).
Step 4: D-Fructose 1,6-bisphosphate <=> Glycerone phosphate + D-Glyceraldehyde 3-phosphate (R01068, EC 4.1.2.13). Catalysed by fructose-bisphosphate aldolase, class II: fbaA (LUW96_02465), LUW96_06095, LUW96_06100, LUW96_07000; fructose-bisphosphate aldolase, class I: fbaB (LUW96_26040).
Step 5: Glycerone phosphate <=> D-Glyceraldehyde 3-phosphate. D-Glyceraldehyde 3-phosphate <=> Glycerone phosphate (R01015, EC 5.3.1.1). Catalysed by triosephosphate isomerase (TIM): tpiA (LUW96_06000).
Step 6: D-Glyceraldehyde 3-phosphate <=> 3-Phospho-D-glyceroyl phosphate. D-Glyceraldehyde 3-phosphate + Orthophosphate + NAD+ <=> 3-Phospho-D-glyceroyl phosphate + NADH + H+ (R01061, EC 1.2.1.12). Catalysed by glyceraldehyde 3-phosphate dehydrogenase (phosphorylating): gapA (LUW96_18355), gap (LUW96_19855), gap (LUW96_20070).
Step 7: 3-Phospho-D-glyceroyl phosphate <=> 3-Phospho-D-glycerate. ATP + 3-Phospho-D-glycerate <=> ADP + 3-Phospho-D-glyceroyl phosphate (R01512, EC 2.7.2.3). Catalysed by phosphoglycerate kinase: pgk (LUW96_02470).
Step 8: 3-Phospho-D-glycerate <=> 2-Phospho-D-glycerate. 2-Phospho-D-glycerate <=> 3-Phospho-D-glycerate (R01518, EC 5.4.2.11, 5.4.2.12). Catalysed by 2,3-bisphosphoglycerate-dependent phosphoglycerate mutase: gpmA (LUW96_15555); 2,3-bisphosphoglycerate-independent phosphoglycerate mutase: gpmM (LUW96_05770); 2,3-bisphosphoglycerate-dependent phosphoglycerate mutase: gpmB (LUW96_10645).
Step 9: 2-Phospho-D-glycerate <=> Phosphoenolpyruvate. 2-Phospho-D-glycerate <=> Phosphoenolpyruvate + H2O (R00658, EC 4.2.1.11). Catalysed by enolase 1/2/3: eno (LUW96_01230).
Step 10: Phosphoenolpyruvate => Pyruvate. ATP + Pyruvate <=> ADP + Phosphoenolpyruvate (R00200, EC 2.7.1.40). Catalysed by pyruvate kinase: pykF (LUW96_23380), pyk (LUW96_24485).

Reaction sequence 3:
Step 1: Acetyl-CoA + Oxaloacetate <=> Citrate. Citrate + CoA <=> Acetyl-CoA + H2O + Oxaloacetate (R00351, EC 2.3.3.1). Catalysed by citrate synthase: gltA (LUW96_15295), LUW96_25800.
Step 2: Citrate => Isocitrate. Citrate <=> cis-Aconitate + H2O (R01325, EC 4.2.1.3). Catalysed by aconitate hydratase: LUW96_10850, acnA (LUW96_18770); aconitate hydratase 2 / 2-methylisocitrate dehydratase: acnB (LUW96_11350), acnB (LUW96_17225). Then: Isocitrate <=> cis-Aconitate + H2O (R01900, EC 4.2.1.3). Catalysed by aconitate hydratase: LUW96_10850, acnA; aconitate hydratase 2 / 2-methylisocitrate dehydratase: acnB. Alternatively: Citrate <=> Isocitrate (R01324, EC 4.2.1.3). Catalysed by aconitate hydratase: LUW96_10850, acnA; aconitate hydratase 2 / 2-methylisocitrate dehydratase: acnB.
Step 3: Isocitrate => 2-Oxoglutarate. Isocitrate + NADP+ <=> Oxalosuccinate + NADPH + H+ (R01899, EC 1.1.1.42). Catalysed by isocitrate dehydrogenase: icd (LUW96_18170). Then: Oxalosuccinate <=> 2-Oxoglutarate + CO2 (R00268, EC 1.1.1.42). Catalysed by isocitrate dehydrogenase: icd. Alternatively: Isocitrate + NADP+ <=> 2-Oxoglutarate + CO2 + NADPH + H+ (R00267, EC 1.1.1.42). Catalysed by isocitrate dehydrogenase: icd.
Step 4: 2-Oxoglutarate + Enzyme N6-(lipoyl)lysine => [Dihydrolipoyllysine-residue succinyltransferase] S-succinyldihydrolipoyllysine. 2-Oxoglutarate + Thiamin diphosphate <=> 3-Carboxy-1-hydroxypropyl-ThPP + CO2 (R00621, EC 1.2.4.2). Catalysed by 2-oxoglutarate dehydrogenase E1 component: sucA (LUW96_15320). Then: 3-Carboxy-1-hydroxypropyl-ThPP + Enzyme N6-(lipoyl)lysine <=> [Dihydrolipoyllysine-residue succinyltransferase] S-succinyldihydrolipoyllysine + Thiamin diphosphate (R03316, EC 1.2.4.2). Catalysed by 2-oxoglutarate dehydrogenase E1 component: sucA. Alternatively: 2-Oxoglutarate + Enzyme N6-(lipoyl)lysine <=> [Dihydrolipoyllysine-residue succinyltransferase] S-succinyldihydrolipoyllysine + CO2 (R01700, EC 1.2.4.2). Catalysed by 2-oxoglutarate dehydrogenase E1 component: sucA.
Step 5: [Dihydrolipoyllysine-residue succinyltransferase] S-succinyldihydrolipoyllysine => Succinyl-CoA + Enzyme N6-(dihydrolipoyl)lysine. Succinyl-CoA + Enzyme N6-(dihydrolipoyl)lysine <=> CoA + [Dihydrolipoyllysine-residue succinyltransferase] S-succinyldihydrolipoyllysine (R02570, EC 2.3.1.61). Catalysed by 2-oxoglutarate dehydrogenase E2 component (dihydrolipoamide succinyltransferase): odhB (LUW96_15325).
Step 6: Enzyme N6-(dihydrolipoyl)lysine => Enzyme N6-(lipoyl)lysine. Enzyme N6-(dihydrolipoyl)lysine + NAD+ <=> Enzyme N6-(lipoyl)lysine + NADH + H+ (R07618, EC 1.8.1.4). Catalysed by dihydrolipoyl dehydrogenase: lpdA (LUW96_11330), lpdA (LUW96_20975).
Step 7: Succinyl-CoA <=> Succinate. ATP + Succinate + CoA <=> ADP + Orthophosphate + Succinyl-CoA (R00405, EC 6.2.1.5). Catalysed by succinyl-CoA synthetase alpha subunit: sucD (LUW96_15335); succinyl-CoA synthetase beta subunit: sucC (LUW96_15330).
Step 8: Succinate <=> Fumarate. Quinone + Succinate <=> Hydroquinone + Fumarate (R02164, EC 1.3.5.1). Catalysed by succinate dehydrogenase flavoprotein subunit: sdhA (LUW96_15310); succinate dehydrogenase iron-sulfur subunit: sdhB (LUW96_15315); succinate dehydrogenase cytochrome b subunit: sdhC (LUW96_15300); succinate dehydrogenase membrane anchor subunit: sdhD (LUW96_15305); succinate dehydrogenase flavoprotein subunit: frdA (LUW96_08940); succinate dehydrogenase iron-sulfur subunit: LUW96_08935; succinate dehydrogenase subunit C: frdC (LUW96_08930); succinate dehydrogenase subunit D: frdD (LUW96_08925).
Step 9: Fumarate <=> (S)-Malate. (S)-Malate <=> Fumarate + H2O (R01082, EC 4.2.1.2). Catalysed by fumarate hydratase, class I: LUW96_15395, LUW96_22485, LUW96_22640; fumarate hydratase, class II: fumC (LUW96_22635).
Step 10: (S)-Malate => Oxaloacetate. (S)-Malate + NAD+ <=> Oxaloacetate + NADH + H+ (R00342, EC 1.1.1.37). Catalysed by malate dehydrogenase: mdh (LUW96_03970). Alternatively: (S)-Malate + Quinone <=> Oxaloacetate + Hydroquinone (R00361, EC 1.1.5.4). Catalysed by malate dehydrogenase (quinone): mqo (LUW96_22440), mqo (LUW96_26720).

Reaction sequence 4:
Step 1: Acetyl-CoA + Oxaloacetate <=> Citrate. Reaction R00351 (gltA, LUW96_25800), as in step 1 of reaction sequence 3.
Step 2: Citrate => cis-Aconitate. Reaction R01325 (LUW96_10850, acnA, acnB), as in step 2 of reaction sequence 3.
Step 3: cis-Aconitate => Isocitrate. Reaction R01900 (LUW96_10850, acnA, acnB), as in step 2 of reaction sequence 3.
Step 4: Isocitrate => Glyoxylate. Isocitrate <=> Succinate + Glyoxylate (R00479, EC 4.1.3.1). Catalysed by isocitrate/methylisocitrate lyase: aceA (LUW96_08200).
Step 5: Acetyl-CoA + Glyoxylate <=> (S)-Malate. (S)-Malate + CoA <=> Acetyl-CoA + H2O + Glyoxylate (R00472, EC 2.3.3.9). Catalysed by malate synthase: aceB (LUW96_08195).
Step 6: (S)-Malate <=> Oxaloacetate. Reaction R00342 (mdh), as in step 10 of reaction sequence 3.

Reaction sequence 5:
Step 1: beta-D-Glucose 6-phosphate => D-Glucono-1,5-lactone 6-phosphate. Reaction R02736 (zwf), as in step 1 of reaction sequence 1.
Step 2: D-Glucono-1,5-lactone 6-phosphate => 6-Phospho-D-gluconate. Reaction R02035 (LUW96_09380, pgl), as in step 2 of reaction sequence 1.
Step 3: 6-Phospho-D-gluconate => 2-Dehydro-3-deoxy-6-phospho-D-gluconate. 6-Phospho-D-gluconate <=> 2-Dehydro-3-deoxy-6-phospho-D-gluconate + H2O (R02036, EC 4.2.1.12). Catalysed by phosphogluconate dehydratase: edd (LUW96_24470).
Step 4: 2-Dehydro-3-deoxy-6-phospho-D-gluconate <=> D-Glyceraldehyde 3-phosphate + Pyruvate (R05605, EC 4.1.2.14). Catalysed by 2-dehydro-3-deoxyphosphogluconate aldolase / (4S)-4-hydroxy-2-oxoglutarate aldolase: LUW96_24465.

Reaction sequence 6:
Step 1: Glycine + Lipoylprotein <=> [Protein]-S8-aminomethyldihydrolipoyllysine + CO2 (R03425, EC 1.4.4.2). Catalysed by glycine cleavage system P protein (glycine dehydrogenase): gcvP (LUW96_02360).
Step 2: [Protein]-S8-aminomethyldihydrolipoyllysine + Tetrahydrofolate <=> Dihydrolipoylprotein + 5,10-Methylenetetrahydrofolate + Ammonia (R04125, EC 2.1.2.10). Catalysed by glycine cleavage system T protein (aminomethyltransferase): gcvT (LUW96_02370).
Step 3: Dihydrolipoylprotein => Lipoylprotein. Dihydrolipoylprotein + NAD+ <=> Lipoylprotein + NADH + H+ (R03815, EC 1.8.1.4). Catalysed by dihydrolipoyl dehydrogenase: lpdA.
Step 4: From the substrate of step 2: Glycine + Tetrahydrofolate => Ammonia + 5,10-Methylenetetrahydrofolate. Glycine + Tetrahydrofolate + NAD+ <=> 5,10-Methylenetetrahydrofolate + Ammonia + CO2 + NADH + H+ (R01221, EC 1.4.1.27). Catalysed by glycine cleavage system P protein (glycine dehydrogenase): gcvP; dihydrolipoyl dehydrogenase: lpdA; glycine cleavage system T protein (aminomethyltransferase): gcvT; glycine cleavage system H protein: gcvH (LUW96_02365).

Reaction sequence 7:
Step 1: 3-Phospho-D-glycerate => 3-Phosphonooxypyruvate. 3-Phospho-D-glycerate + NAD+ <=> 3-Phosphonooxypyruvate + NADH + H+ (R01513, EC 1.1.1.95). Catalysed by D-3-phosphoglycerate dehydrogenase / 2-oxoglutarate reductase: serA (LUW96_02410), LUW96_05065, LUW96_14775, LUW96_21605.
Step 2: 3-Phosphonooxypyruvate => O-Phospho-L-serine. O-Phospho-L-serine + 2-Oxoglutarate <=> 3-Phosphonooxypyruvate + L-Glutamate (R04173, EC 2.6.1.52). Catalysed by phosphoserine aminotransferase: serC (LUW96_16725).
Step 3: O-Phospho-L-serine => L-Serine. O-Phospho-L-serine + H2O <=> L-Serine + Orthophosphate (R00582, EC 3.1.3.3). Catalysed by phosphoserine phosphatase: serB (LUW96_10610).

Reaction sequence 8:
Step 1: Pyruvate + Thiamin diphosphate => 2-(alpha-Hydroxyethyl)thiamine diphosphate. Pyruvate + Thiamin diphosphate <=> 2-(alpha-Hydroxyethyl)thiamine diphosphate + CO2 (R00014, EC 1.2.4.1). Catalysed by pyruvate dehydrogenase E1 component: aceE (LUW96_11320).
Step 2: 2-(alpha-Hydroxyethyl)thiamine diphosphate + Enzyme N6-(lipoyl)lysine <=> [Dihydrolipoyllysine-residue acetyltransferase] S-acetyldihydrolipoyllysine + Thiamin diphosphate (R03270, EC 1.2.4.1). Catalysed by pyruvate dehydrogenase E1 component: aceE.
Step 3: [Dihydrolipoyllysine-residue acetyltransferase] S-acetyldihydrolipoyllysine => Acetyl-CoA + Enzyme N6-(dihydrolipoyl)lysine. Acetyl-CoA + Enzyme N6-(dihydrolipoyl)lysine <=> CoA + [Dihydrolipoyllysine-residue acetyltransferase] S-acetyldihydrolipoyllysine (R02569, EC 2.3.1.12). Catalysed by pyruvate dehydrogenase E2 component (dihydrolipoyllysine-residue acetyltransferase): aceF (LUW96_11325), LUW96_20980.
Alternative to steps 1-3: Pyruvate => Acetyl-CoA. Pyruvate + CoA + NAD+ <=> Acetyl-CoA + CO2 + NADH + H+ (R00209, EC 1.2.1.104). Catalysed by pyruvate dehydrogenase E1 component: aceE; dihydrolipoyl dehydrogenase: lpdA; pyruvate dehydrogenase E2 component (dihydrolipoyllysine-residue acetyltransferase): aceF, LUW96_20980. Alternatively: 2 Reduced ferredoxin + Acetyl-CoA + CO2 + 2 H+ <=> 2 Oxidized ferredoxin + Pyruvate + CoA (R01196, EC 1.2.7.1). Catalysed by pyruvate-ferredoxin/flavodoxin oxidoreductase: nifJ (LUW96_19555), nifJ (LUW96_25460). Alternatively: Pyruvate + CoA + Oxidized flavodoxin <=> Acetyl-CoA + CO2 + Reduced flavodoxin (R10866, EC 1.2.8.1). Catalysed by pyruvate-ferredoxin/flavodoxin oxidoreductase: nifJ.
Step 4: Enzyme N6-(dihydrolipoyl)lysine => Enzyme N6-(lipoyl)lysine. Reaction R07618 (lpdA), as in step 6 of reaction sequence 3.

Reaction sequence 9:
Step 1: L-Serine => O-Acetyl-L-serine. L-Serine + Acetyl-CoA <=> O-Acetyl-L-serine + CoA (R00586, EC 2.3.1.30). Catalysed by serine O-acetyltransferase: cysE (LUW96_05745).
Step 2: O-Acetyl-L-serine + Hydrogen sulfide => L-Cysteine. O-Acetyl-L-serine + Hydrogen sulfide <=> L-Cysteine + Acetate (R00897, EC 2.5.1.47). Catalysed by cysteine synthase: LUW96_13130, cysK (LUW96_27500).

Reaction sequence 10:
Step 1: Acetyl-CoA <=> Acetyl phosphate. Acetyl-CoA + Orthophosphate <=> CoA + Acetyl phosphate (R00230, EC 2.3.1.8). Catalysed by phosphate acetyltransferase: pta (LUW96_27075); putative phosphotransacetylase: LUW96_09980.
Step 2: Acetyl phosphate <=> Acetate. ATP + Acetate <=> ADP + Acetyl phosphate (R00315, EC 2.7.2.1). Catalysed by acetate kinase: ackA (LUW96_27070).

Reaction sequence 11 (genes listed for only part of it):
Step 1: CO2 + D-Ribulose 1,5-bisphosphate => 3-Phospho-D-glycerate. Reaction R00024. No gene is listed for this step.
Step 2: 3-Phospho-D-glycerate <=> 3-Phospho-D-glyceroyl phosphate. Reaction R01512 (pgk), as in step 7 of reaction sequence 2.
Step 3: 3-Phospho-D-glyceroyl phosphate <=> D-Glyceraldehyde 3-phosphate. Reaction R01061 (gapA, gap), as in step 6 of reaction sequence 2.
Step 4: D-Glyceraldehyde 3-phosphate <=> Glycerone phosphate. Reaction R01015 (tpiA), as in step 5 of reaction sequence 2.
Step 5: D-Glyceraldehyde 3-phosphate + Glycerone phosphate <=> D-Fructose 1,6-bisphosphate. Reaction R01068 (fbaA, LUW96_06095, LUW96_06100, LUW96_07000, fbaB), as in step 4 of reaction sequence 2.
Step 6: D-Fructose 1,6-bisphosphate => D-Fructose 6-phosphate. D-Fructose 1,6-bisphosphate + H2O <=> D-Fructose 6-phosphate + Orthophosphate (R00762, EC 3.1.3.11). Catalysed by fructose-1,6-bisphosphatase II: glpX (LUW96_05980); fructose-1,6-bisphosphatase I: fbp (LUW96_09295).
Step 7: D-Fructose 6-phosphate + D-Glyceraldehyde 3-phosphate <=> D-Erythrose 4-phosphate + D-Xylulose 5-phosphate. Reaction R01067 (tkt, LUW96_14580, LUW96_14585, LUW96_15850, LUW96_15855, LUW96_16675, LUW96_16680, LUW96_27080, LUW96_27085), as in step 8 of reaction sequence 1.
Step 8: D-Erythrose 4-phosphate + Glycerone phosphate => Sedoheptulose 1,7-bisphosphate. Sedoheptulose 1,7-bisphosphate <=> Glycerone phosphate + D-Erythrose 4-phosphate (R01829, EC 4.1.2.13). Catalysed by fructose-bisphosphate aldolase, class II: fbaA, LUW96_06095, LUW96_06100, LUW96_07000; fructose-bisphosphate aldolase, class I: fbaB.
Step 9: From the product of step 7: D-Erythrose 4-phosphate + D-Fructose 6-phosphate <=> Sedoheptulose 7-phosphate + D-Glyceraldehyde 3-phosphate. Reaction R08575 (tal), as in step 7 of reaction sequence 1.
Step 10: From the product of step 8: Sedoheptulose 1,7-bisphosphate => Sedoheptulose 7-phosphate. Reaction R01845. No gene is listed for this step.
Step 11: Sedoheptulose 7-phosphate + D-Glyceraldehyde 3-phosphate <=> D-Ribose 5-phosphate + D-Xylulose 5-phosphate. Reaction R01641 (tkt, LUW96_14580, LUW96_14585, LUW96_15850, LUW96_15855, LUW96_16675, LUW96_16680, LUW96_27080, LUW96_27085), as in step 6 of reaction sequence 1.
Step 12: D-Ribose 5-phosphate <=> D-Ribulose 5-phosphate. Reaction R01056 (rpiA, rpiB), as in step 5 of reaction sequence 1.
Step 13: From the product of step 11: D-Xylulose 5-phosphate <=> D-Ribulose 5-phosphate. Reaction R01529 (rpe), as in step 4 of reaction sequence 1.
Step 14: D-Ribulose 5-phosphate => D-Ribulose 1,5-bisphosphate. ATP + D-Ribulose 5-phosphate <=> ADP + D-Ribulose 1,5-bisphosphate (R01523, EC 2.7.1.19). Catalysed by phosphoribulokinase: LUW96_04495.

Reaction sequence 12 (genes listed for only part of it):
Step 1: Acetyl-CoA <=> Pyruvate. Reaction R01196 (nifJ), as in the alternative to steps 1-3 of reaction sequence 8. Alternatively: Reaction R10866 (nifJ), as in the alternative to steps 1-3 of reaction sequence 8.
Step 2: Pyruvate => Phosphoenolpyruvate. ATP + Pyruvate + H2O <=> AMP + Phosphoenolpyruvate + Orthophosphate (R00199, EC 2.7.9.2). Catalysed by pyruvate, water dikinase: ppsA (LUW96_23485).
Step 3: Phosphoenolpyruvate => Oxaloacetate. Orthophosphate + Oxaloacetate <=> H2O + Phosphoenolpyruvate + CO2 (R00345, EC 4.1.1.31). Catalysed by phosphoenolpyruvate carboxylase: ppc (LUW96_07305).
Step 4: Oxaloacetate <=> (S)-Malate. Reaction R00342 (mdh), as in step 10 of reaction sequence 3.
Step 5: (S)-Malate <=> Fumarate. Reaction R01082 (LUW96_15395, LUW96_22485, LUW96_22640, fumC), as in step 9 of reaction sequence 3.
Step 6: Fumarate <=> Succinate. Reaction R02164 (sdhA, sdhB, sdhC, sdhD, frdA, LUW96_08935, frdC, frdD), as in step 8 of reaction sequence 3.
Step 7: Succinate <=> Succinyl-CoA. Reaction R00405 (sucD, sucC), as in step 7 of reaction sequence 3.
Step 8: Succinyl-CoA <=> 2-Oxoglutarate. Reaction R01197. No gene is listed for this step.
Step 9: 2-Oxoglutarate <=> Isocitrate. Reaction R00267 (icd), as in step 3 of reaction sequence 3.
Step 10: Isocitrate => cis-Aconitate. Reaction R01900 (LUW96_10850, acnA, acnB), as in step 2 of reaction sequence 3.
Step 11: cis-Aconitate => Citrate. Reaction R01325 (LUW96_10850, acnA, acnB), as in step 2 of reaction sequence 3.
Step 12: Citrate => (3S)-Citryl-CoA. Reaction R01322. No gene is listed for this step.
Step 13: (3S)-Citryl-CoA => Oxaloacetate + Acetyl-CoA. Reaction R00354. No gene is listed for this step.

Further reactions:
Acetyl-CoA => Malonyl-CoA. ATP + Acetyl-CoA + HCO3- <=> ADP + Orthophosphate + Malonyl-CoA (R00742, EC 6.4.1.2). Catalysed by acetyl-CoA carboxylase, biotin carboxylase subunit: accC (LUW96_04080); acetyl-CoA carboxylase carboxyl transferase subunit alpha: accA (LUW96_11725); acetyl-CoA carboxylase carboxyl transferase subunit beta: accD (LUW96_27205); acetyl-CoA carboxylase biotin carboxyl carrier protein: accB (LUW96_04075).
3-Hydroxypropionyl-CoA => Propenoyl-CoA. 3-Hydroxypropionyl-CoA <=> Propenoyl-CoA + H2O (R03045, EC 4.2.1.17). Catalysed by 3-hydroxyacyl-CoA dehydrogenase / enoyl-CoA hydratase / 3-hydroxybutyryl-CoA epimerase: fadJ (LUW96_27290); 3-hydroxyacyl-CoA dehydrogenase / enoyl-CoA hydratase / 3-hydroxybutyryl-CoA epimerase / enoyl-CoA isomerase: fadB (LUW96_07845).
(R)-Methylmalonyl-CoA <=> Succinyl-CoA (R00833, EC 5.4.99.2). Catalysed by methylmalonyl-CoA mutase: scpA (LUW96_02425).
Crotonoyl-CoA <=> (S)-3-Hydroxybutanoyl-CoA. (S)-3-Hydroxybutanoyl-CoA <=> Crotonoyl-CoA + H2O (R03026, EC 4.2.1.17). Catalysed by 3-hydroxyacyl-CoA dehydrogenase / enoyl-CoA hydratase / 3-hydroxybutyryl-CoA epimerase: fadJ; 3-hydroxyacyl-CoA dehydrogenase / enoyl-CoA hydratase / 3-hydroxybutyryl-CoA epimerase / enoyl-CoA isomerase: fadB.
(S)-3-Hydroxybutanoyl-CoA <=> Acetoacetyl-CoA. (S)-3-Hydroxybutanoyl-CoA + NAD+ <=> Acetoacetyl-CoA + NADH + H+ (R01975, EC 1.1.1.35). Catalysed by 3-hydroxyacyl-CoA dehydrogenase / enoyl-CoA hydratase / 3-hydroxybutyryl-CoA epimerase: fadJ; 3-hydroxyacyl-CoA dehydrogenase / enoyl-CoA hydratase / 3-hydroxybutyryl-CoA epimerase / enoyl-CoA isomerase: fadB.
Acetoacetyl-CoA <=> Acetyl-CoA. 2 Acetyl-CoA <=> CoA + Acetoacetyl-CoA (R00238, EC 2.3.1.9). Catalysed by acetyl-CoA C-acetyltransferase: LUW96_01870, LUW96_02125.
Hydrogen peroxide => Oxygen. 2 Hydrogen peroxide <=> Oxygen + 2 H2O (R00009, EC 1.11.1.6). Catalysed by catalase: katE (LUW96_18595), LUW96_26855.
Glycine => L-Serine. 5,10-Methylenetetrahydrofolate + Glycine + H2O <=> Tetrahydrofolate + L-Serine (R00945, EC 2.1.2.1). Catalysed by glycine hydroxymethyltransferase: LUW96_28120.
(S)-Malate <=> Pyruvate. (S)-Malate + NAD+ <=> Pyruvate + CO2 + NADH + H+ (R00214, EC 1.1.1.38). Catalysed by malate dehydrogenase (oxaloacetate-decarboxylating): LUW96_20660, LUW96_24500.
Acetate => Acetyl-CoA. ATP + Acetate + CoA <=> AMP + Diphosphate + Acetyl-CoA (R00235, EC 6.2.1.1). Catalysed by acetyl-CoA synthetase: acs (LUW96_08605).
CO2 => Formate. CO2 + Hydrogen <=> Formate (R12754, EC 1.17.98.5). Catalysed by formate dehydrogenase (hydrogenase) / hydrogen-dependent carbon dioxide reductase: fdhF (LUW96_08625), fdhF (LUW96_23195), fdhF (LUW96_23965).
10-Formyltetrahydrofolate => 5,10-Methenyltetrahydrofolate. 5,10-Methenyltetrahydrofolate + H2O <=> 10-Formyltetrahydrofolate + H+ (R01655, EC 3.5.4.9). Catalysed by methylenetetrahydrofolate dehydrogenase (NADP+) / methenyltetrahydrofolate cyclohydrolase: folD (LUW96_13620).
5,10-Methenyltetrahydrofolate => 5,10-Methylenetetrahydrofolate. 5,10-Methylenetetrahydrofolate + NADP+ <=> 5,10-Methenyltetrahydrofolate + NADPH (R01220, EC 1.5.1.5). Catalysed by methylenetetrahydrofolate dehydrogenase (NADP+) / methenyltetrahydrofolate cyclohydrolase: folD.
5,10-Methylenetetrahydrofolate => 5-Methyltetrahydrofolate. 5-Methyltetrahydrofolate + NAD+ <=> 5,10-Methylenetetrahydrofolate + NADH + H+ (R07168, EC 1.5.1.54). Catalysed by methylenetetrahydrofolate reductase (NADH): metF (LUW96_07245).
3-Oxopropanoate => Acetyl-CoA. 3-Oxopropanoate + CoA + NAD+ <=> Acetyl-CoA + CO2 + NADH + H+ (R00705, EC 1.2.1.18, 1.2.1.27). Catalysed by malonate-semialdehyde dehydrogenase (acetylating) / methylmalonate-semialdehyde dehydrogenase: LUW96_09320, LUW96_09555.
3-Oxopropanoate => Acetyl-CoA. 3-Oxopropanoate + CoA + NADP+ <=> Acetyl-CoA + CO2 + NADPH + H+ (R00706, EC 1.2.1.18). Catalysed by malonate-semialdehyde dehydrogenase (acetylating) / methylmalonate-semialdehyde dehydrogenase: LUW96_09320, LUW96_09555.
2-Dehydro-3-deoxy-D-gluconate => 2-Dehydro-3-deoxy-6-phospho-D-gluconate. ATP + 2-Dehydro-3-deoxy-D-gluconate <=> ADP + 2-Dehydro-3-deoxy-6-phospho-D-gluconate (R01541, EC 2.7.1.45). Catalysed by 2-dehydro-3-deoxygluconokinase: LUW96_05255, LUW96_05485.
Oxaloacetate => Phosphoenolpyruvate. ATP + Oxaloacetate <=> ADP + Phosphoenolpyruvate + CO2 (R00341, EC 4.1.1.49). Catalysed by phosphoenolpyruvate carboxykinase (ATP): pckA (LUW96_04700), pckA (LUW96_24010).
(S)-Malate <=> Pyruvate + CO2. (S)-Malate + NADP+ <=> Pyruvate + CO2 + NADPH + H+ (R00216, EC 1.1.1.40). Catalysed by malate dehydrogenase (oxaloacetate-decarboxylating)(NADP+): maeB (LUW96_27685).
D-Ribose 5-phosphate <=> 5-Phospho-alpha-D-ribose 1-diphosphate. ATP + D-Ribose 5-phosphate <=> AMP + 5-Phospho-alpha-D-ribose 1-diphosphate (R01049, EC 2.7.6.1). Catalysed by ribose-phosphate pyrophosphokinase: prs (LUW96_04475), prs (LUW96_23875).
2-Oxoglutarate <=> L-Glutamate. L-Glutamate + NADP+ + H2O <=> 2-Oxoglutarate + Ammonia + NADPH + H+ (R00248, EC 1.4.1.3). Catalysed by glutamate dehydrogenase (NAD(P)+): LUW96_20050.
L-Glutamate => L-threo-3-Methylaspartate. L-threo-3-Methylaspartate <=> L-Glutamate (R00262, EC 5.4.99.1). Catalysed by methylaspartate mutase sigma subunit: LUW96_15435; methylaspartate mutase epsilon subunit: LUW96_15425.
L-threo-3-Methylaspartate => Mesaconate. L-threo-3-Methylaspartate <=> Mesaconate + Ammonia (R03696, EC 4.3.1.2). Catalysed by methylaspartate ammonia-lyase: LUW96_15420.
(Z)-But-2-ene-1,2,3-tricarboxylate <=> (2S,3R)-3-Hydroxybutane-1,2,3-tricarboxylate. (2S,3R)-3-Hydroxybutane-1,2,3-tricarboxylate <=> (Z)-But-2-ene-1,2,3-tricarboxylate + H2O (R04425, EC 4.2.1.99). Catalysed by aconitate hydratase 2 / 2-methylisocitrate dehydratase: acnB; aconitate hydratase A / 2-methylisocitrate dehydratase: acnA.
(S)-3-Hydroxybutanoyl-CoA <=> Acetoacetyl-CoA. (S)-3-Hydroxybutanoyl-CoA + NADP+ <=> Acetoacetyl-CoA + NADPH + H+ (R01976, EC 1.1.1.157). Catalysed by 3-hydroxybutyryl-CoA dehydrogenase: LUW96_19970.
2-Oxoglutarate => Succinyl-CoA. 2-Oxoglutarate + CoA + NAD+ <=> Succinyl-CoA + CO2 + NADH + H+ (R08549, EC 1.2.1.105). Catalysed by 2-oxoglutarate dehydrogenase E1 component: sucA; dihydrolipoyl dehydrogenase: lpdA; 2-oxoglutarate dehydrogenase E2 component (dihydrolipoamide succinyltransferase): odhB.
alpha-D-Glucose 6-phosphate <=> beta-D-Fructose 6-phosphate (R02740, EC 5.3.1.9). Catalysed by glucose-6-phosphate isomerase: pgi.
L-Serine => Ammonia + Pyruvate. L-Serine <=> Pyruvate + Ammonia (R00220, EC 4.3.1.17, 4.3.1.19). Catalysed by L-serine dehydratase: LUW96_01315, LUW96_21135, sdaA (LUW96_24250); threonine dehydratase: ilvA (LUW96_07440).
Ammonia => Carbamoyl phosphate. ATP + Ammonia + HCO3- <=> ADP + Carbamoyl phosphate + H2O (R00150, EC 2.7.2.2). Catalysed by carbamate kinase: LUW96_05385, LUW96_13585, arcC (LUW96_23930).
Formate => CO2. Formate + NAD+ <=> H+ + CO2 + NADH (R00519, EC 1.17.1.9). Catalysed by formate dehydrogenase major subunit: fdnG (LUW96_06925); formate dehydrogenase iron-sulfur subunit: fdxH (LUW96_06920), fdxH (LUW96_25810); formate dehydrogenase subunit gamma: fdoI (LUW96_06915), fdoI (LUW96_25805).
D-Gluconic acid => 6-Phospho-D-gluconate. ATP + D-Gluconic acid <=> ADP + 6-Phospho-D-gluconate (R01737, EC 2.7.1.12). Catalysed by gluconokinase: gntK (LUW96_04775).
Formaldehyde => Formate. S-Formylglutathione + H2O <=> Formate + Glutathione (R00527, EC 3.1.2.12). Catalysed by S-formylglutathione hydrolase: fghA (LUW96_26490).
Formaldehyde => Formate. S-(Hydroxymethyl)glutathione + NAD+ <=> S-Formylglutathione + NADH + H+ (R06983, EC 1.1.1.284). Catalysed by S-(hydroxymethyl)glutathione dehydrogenase / alcohol dehydrogenase: LUW96_20120.

The pathway described above: Carbon metabolism - Klebsiella pasteurii
KEGG pathway kpas01200
Class: Pathway map

Carbon metabolism is the most basic aspect of life. This map presents an overall view of central carbon metabolism, where the number of carbons is shown for each compound denoted by a circle, excluding a cofactor (CoA, CoM, THF, or THMPT) that is replaced by an asterisk. The map contains carbon utilization pathways of glycolysis (map00010), pentose phosphate pathway (map00030), and citrate cycle (map00020), and six known carbon fixation pathways (map00710 and map00720) as well as some pathways of methane metabolism (map00680). The six carbon fixation pathways are: (1) reductive pentose phosphate cycle (Calvin cycle) in plants and cyanobacteria that perform oxygenic photosynthesis, (2) reductive citrate cycle in photosynthetic green sulfur bacteria and some chemolithoautotrophs, (3) 3-hydroxypropionate bi-cycle in photosynthetic green nonsulfur bacteria, two variants of 4-hydroxybutyrate pathways in Crenarchaeota called (4) hydroxypropionate-hydroxybutyrate cycle and (5) dicarboxylate-hydroxybutyrate cycle, and (6) reductive acetyl-CoA pathway in methanogenic bacteria.

Modules complete in this genome:
Serine biosynthesis, glycerate-3P => serine (M00020)
Cysteine biosynthesis, serine => cysteine (M00021)
Citrate cycle, first carbon oxidation, oxaloacetate => 2-oxoglutarate (M00010)
Citrate cycle, second carbon oxidation, 2-oxoglutarate => oxaloacetate (M00011)
Glyoxylate cycle (M00012)
Glycolysis, core module involving three-carbon compounds (M00002)
Pentose phosphate pathway (Pentose phosphate cycle) (M00004)
PRPP biosynthesis, ribose-5P => PRPP (M00005)
Pentose phosphate pathway, oxidative phase, glucose-6P => ribulose-5P (M00006)
Glycolysis (Embden-Meyerhof pathway), glucose => pyruvate (M00001)
Pentose phosphate pathway, non-oxidative phase, fructose-6P => ribose-5P (M00007)
Entner-Doudoroff pathway, glucose-6P => glyceraldehyde-3P + pyruvate (M00008)
Citrate cycle (TCA cycle, Krebs cycle) (M00009)
Glycine cleavage system (M00621)
Phosphate acetyltransferase-acetate kinase pathway, acetyl-CoA => acetate (M00579)
CAM (Crassulacean acid metabolism), dark (M00168)
Pyruvate oxidation, pyruvate => acetyl-CoA (M00307)
